Mismatch repair - Microbulbifer sp. SH-1
KEGG pathway micl03430
Organism: Microbulbifer sp. SH-1 (Prokaryotes > Bacteria > other Gammaproteobacteria > Microbulbifer)
Genes are placed on KEGG's reference pathway by orthology. The organism may not use every step.
Only part of this genome's gene assignments is listed here.
Class: Genetic Information Processing > Replication and repair

Genes
* sbcB (GNX18_08680): exodeoxyribonuclease I [K01141; EC 3.1.11.1]
* ligA (GNX18_06535): DNA ligase (NAD+) [K01972; EC 6.5.1.2]
* dnaE (GNX18_07700): DNA polymerase III subunit alpha [K02337; EC 2.7.7.7]
* dnaN (GNX18_13795): DNA polymerase III subunit beta [K02338; EC 2.7.7.7]
* dnaQ (GNX18_06285): DNA polymerase III subunit epsilon [K02342; EC 2.7.7.7]
* ssb (GNX18_18155): single-strand DNA-binding protein [K03111]
* mutS (GNX18_06770): DNA mismatch repair protein MutS [K03555]
* mutL (GNX18_12380): DNA mismatch repair protein MutL [K03572]
* xseB (GNX18_17465): exodeoxyribonuclease VII small subunit [K03602; EC 3.1.11.6]
* recJ (GNX18_02425): single-stranded-DNA-specific exonuclease [K07462; EC 3.1.-.-]
